One subsystem of Path2Models BMID000000141405, a genome-scale metabolic model of Acinetobacter baumannii (strain AYE): 19 reactions and 33 genes.
The model assigns no subsystems; reactions are grouped by the KEGG pathway of their KEGG reaction, so a group may be only a fragment of its pathway. Arrows are two-way because the pipeline did not curate directions.

1. D-fructose-1,6-bisphosphate D-glyceraldehyde-3-phosphate-lyase (glycerone-phosphate-forming), EC 4.1.2.13
   D-fructofuranose 1,6-bisphosphate(4-) <=> D-glyceraldehyde 3-phosphate + glycerone phosphate  (intracellular)
   Genes: ABAYE2088 or MetaCyc_GJXF_2024_MONOMER
   KEGG R01068, R01070

2. D-glyceraldehyde-3-phosphate:NAD+ oxidoreductase (phosphorylating), EC 1.2.1.12, 1.2.1.13, 1.2.1.59
   H(+) + NADH(2-) + 3-phosphonato-D-glyceroyl phosphate(4-) <=> D-glyceraldehyde 3-phosphate + NAD(+) + phosphate  (intracellular)
   Genes: ABAYE0958 or MetaCyc_GJXF_953_MONOMER
   KEGG R01061

3. D-glyceraldehyde-3-phosphate aldose-ketose-isomerase, EC 5.3.1.1
   glycerone phosphate <=> D-glyceraldehyde 3-phosphate  (intracellular)
   Genes: ABAYE3443 or MetaCyc_GJXF_3325_MONOMER
   KEGG R01015

4. Sedoheptulose-7-phosphate:D-glyceraldehyde-3-phosphate glycolaldehyde transferase, EC 2.2.1.1
   sedoheptulose 7-phosphate(2-) + D-glyceraldehyde 3-phosphate <=> D-xylulose 5-phosphate(2-) + D-ribose 5-phosphate  (intracellular)
   Genes: ABAYE2116 or ABAYE2823 or ABAYE2824 or MetaCyc_GJXF_2050_MONOMER or MetaCyc_GJXF_2719_MONOMER or MetaCyc_GJXF_2720_MONOMER
   KEGG R01641

5. D-ribose-5-phosphate aldose-ketose-isomerase, EC 5.3.1.20, 5.3.1.6
   D-ribulose 5-phosphate(2-) <=> D-ribose 5-phosphate  (intracellular)
   Genes: ABAYE1650 or MetaCyc_GJXF_1603_MONOMER
   KEGG R01056

6. D-Ribulose-5-phosphate 3-epimerase, EC 5.1.3.1
   D-xylulose 5-phosphate(2-) <=> D-ribulose 5-phosphate(2-)  (intracellular)
   Genes: ABAYE3114 or MetaCyc_GJXF_3004_MONOMER
   KEGG R01529

7. D-Fructose 6-phosphate:D-glyceraldehyde-3-phosphate glycolaldehyde transferase, EC 2.2.1.1
   D-xylulose 5-phosphate(2-) + D-erythrose 4-phosphate(2-) <=> D-glyceraldehyde 3-phosphate + beta-D-fructofuranose 6-phosphate(2-)  (intracellular)
   Genes: ABAYE2116 or ABAYE2823 or ABAYE2824 or MetaCyc_GJXF_2050_MONOMER or MetaCyc_GJXF_2719_MONOMER or MetaCyc_GJXF_2720_MONOMER
   KEGG R01067, R01830

8. D-glyceraldehyde-3-phosphate:NADP+ oxidoreductase (phosphorylating), EC 1.2.1.13, 1.2.1.59
   H(+) + 3-phosphonato-D-glyceroyl phosphate(4-) + NADPH <=> NADP(+) + D-glyceraldehyde 3-phosphate + phosphate  (intracellular)
   Genes: ABAYE0958
   KEGG R01063

9. (S)-Malate:NADP+ oxidoreductase(oxaloacetate-decarboxylating), EC 1.1.1.38, 1.1.1.39, 1.1.1.40, 4.1.1.3
   CO(2) + pyruvate + NADPH <=> NADP(+) + (S)-malate  (intracellular)
   Genes: ABAYE1138 or MetaCyc_GJXF_1118_MONOMER
   KEGG R00216

10. (S)-malate:NAD+ oxidoreductase, EC 1.1.1.299, 1.1.1.37, 1.1.1.38
   H(+) + NADH(2-) + oxaloacetate <=> NAD(+) + (S)-malate  (intracellular)
   Genes: ABAYE0465 or MetaCyc_GJXF_464_MONOMER
   KEGG R00342

11. (S)-malate:NAD+ oxidoreductase (decarboxylating), EC 1.1.1.38, 1.1.1.39, 1.1.1.40, 4.1.1.3
   NAD(+) + (S)-malate <=> NADH(2-) + CO(2) + pyruvate  (intracellular)
   Genes: ABAYE3731 or ABAYE1138 or MetaCyc_GJXF_3595_MONOMER or MetaCyc_GJXF_3274_MONOMER
   KEGG R00214

12. phosphate:oxaloacetate carboxy-lyase (adding phosphate;phosphoenolpyruvate-forming), EC 4.1.1.31
   H(+) + oxaloacetate + phosphate <=> CO(2) + H2O + phosphoenolpyruvate  (intracellular)
   Genes: ABAYE0028 or ABAYE0818
   KEGG R00345

13. ATP:oxaloacetate carboxy-lyase (transphosphorylating;phosphoenolpyruvate-forming), EC 4.1.1.49
   CO(2) + ADP + phosphoenolpyruvate <=> ATP + oxaloacetate  (intracellular)
   Genes: ABAYE0028 or ABAYE0818
   KEGG R00341

14. L-Aspartate:2-oxoglutarate aminotransferase, EC 2.6.1.1
   oxaloacetate + L-glutamate <=> 2-oxoglutarate + L-aspartate(1-)  (intracellular)
   Genes: ABAYE0951 or MetaCyc_GJXF_946_MONOMER or MetaCyc_GJXF_1163_MONOMER
   KEGG R00355

15. L-Alanine:2-oxoglutarate aminotransferase, EC 2.6.1.2
   pyruvate + L-glutamate <=> 2-oxoglutarate + L-alanine zwitterion  (intracellular)
   Genes: ABAYE2186
   KEGG R00258

16. (S)-malate:NADP+ oxidoreductase, EC 1.1.1.299, 1.1.1.82
   H(+) + oxaloacetate + NADPH <=> NADP(+) + (S)-malate  (intracellular)
   Genes: ABAYE0465
   KEGG R00343

17. D-Fructose-1,6-bisphosphate 1-phosphohydrolase, EC 3.1.3.11
   H2O + D-fructofuranose 1,6-bisphosphate(4-) <=> beta-D-fructofuranose 6-phosphate(2-) + phosphate  (intracellular)
   Genes: ABAYE0899 or MetaCyc_GJXF_895_MONOMER
   KEGG R00762, R04780

18. Sedoheptulose 1,7-bisphosphate D-glyceraldehyde-3-phosphate-lyase, EC 4.1.2.-, 4.1.2.13
   D-erythrose 4-phosphate(2-) + glycerone phosphate <=> sedoheptulose 1,7-bisphosphate(4-)  (intracellular)
   Genes: ABAYE2088
   KEGG R01829

19. ATP:3-phospho-D-glycerate 1-phosphotransferase, EC 2.7.2.3
   3-phosphonato-D-glyceroyl phosphate(4-) + ADP <=> 3-phospho-D-glycerate + ATP  (intracellular)
   Genes: ABAYE2090 or MetaCyc_GJXF_2026_MONOMER
   KEGG R01512

Genes: ABAYE2088, MetaCyc_GJXF_2024_MONOMER, ABAYE0958, MetaCyc_GJXF_953_MONOMER, ABAYE3443, MetaCyc_GJXF_3325_MONOMER, ABAYE0899, MetaCyc_GJXF_895_MONOMER, ABAYE2090, MetaCyc_GJXF_2026_MONOMER, ABAYE0465, MetaCyc_GJXF_464_MONOMER, ABAYE2116, ABAYE2823, ABAYE2824, MetaCyc_GJXF_2050_MONOMER, MetaCyc_GJXF_2719_MONOMER, MetaCyc_GJXF_2720_MONOMER, ABAYE1650, MetaCyc_GJXF_1603_MONOMER, ABAYE3114, MetaCyc_GJXF_3004_MONOMER, ABAYE0951, MetaCyc_GJXF_946_MONOMER, MetaCyc_GJXF_1163_MONOMER, ABAYE2186, ABAYE0028, ABAYE0818, ABAYE3731, ABAYE1138, MetaCyc_GJXF_3595_MONOMER, MetaCyc_GJXF_3274_MONOMER, MetaCyc_GJXF_1118_MONOMER

Subsystem: Carbon fixation in photosynthetic organisms